Galactose metabolism in Escherichia coli NCCP15657
Subsystem of AGORA2 Escherichia coli NCCP15657, a genome-scale metabolic model of Escherichia coli NCCP15657, version 2.01. It holds 15 reactions and 21 genes.

reaction | equation | compartment | EC | gene rule | PMID
galactose-6-phosphate isomerase | 6-Phospho-D-galactose <-> D-Tagatose 6-phosphate | cytosol | 5.3.1.26 | WAK_RS0102665 or WP_000151734.1 | -
galactonate dehydratase | D-Galactonate -> 2-Dehydro-3-deoxy-D-galactonate + H2O | cytosol | 4.2.1.6 | WAK_RS0107195 or WAK_RS0107195 | -
2-dehydro-3-deoxygalactonokinase | 2-Dehydro-3-deoxy-D-galactonate + ATP -> 2-Dehydro-3-deoxy-D-galactonate 6-phosphate + ADP + H+ | cytosol | 2.7.1.58 | WAK_RS0107205 | -
2-dehydro-3-deoxy-6-phosphogalactonate aldolase | 2-Dehydro-3-deoxy-D-galactonate 6-phosphate <-> Glyceraldehyde 3-phosphate + Pyruvate | cytosol | 4.1.2.21 | WAK_RS0107200 or (WAK_RS0114270 or WP_071524591.1) | -
Tagatose-bisphosphate aldolase | D-Tagatose 1,6-biphosphate <-> Dihydroxyacetone phosphate + Glyceraldehyde 3-phosphate | cytosol | 4.1.2.40 | WAK_RS0114680 | -
3-Ketolactose galactohydrolase | 3-Ketolactose + H2O <-> 3-Keto-beta-D-galactose + beta D-glucose | cytosol | - | WAK_RS0118345 | -
b-galactosidase | H2O + Lactose -> D-Galactose + D-glucose | cytosol | 3.2.1.23 | WAK_RS0118345 or WAK_RS0118345 | -
D-Galactose:NAD+ 1-oxidoreductase | D-Galactose + H+ + NADH <-> galactitol + NAD+ | cytosol | - | WP_001058807.1 | -
D-Galactose:NADP+ 1-Oxidoreductase | D-Galactose + H+ + NADPH <-> galactitol + NADP+ | cytosol | 1.1.1.21 | WP_001058807.1 | -
Galactokinase | ATP + D-Galactose -> ADP + D-galactopyranose 1-phosphate + H+ | cytosol | 2.7.1.6 | WAK_RS0120260 or WP_000053415.1 | -
Galactose-1-Phosphate Uridylyltransferase | D-galactopyranose 1-phosphate + H+ + UTP <-> Diphosphate + UDP-D-galactose(2-) | cytosol | 2.7.7.10, 2.7.7.64 | WAK_RS0120265 or WP_000191531.1 | -
UDPglucose 4-Epimerase | UDPglucose <-> UDP-D-galactose(2-) | cytosol | 5.1.3.2 | WP_001265443.1 or WP_000475915.1 or WAK_RS0120270 | -
UDPglucose-Hexose-1-Phosphate Uridylyltransferase | D-galactopyranose 1-phosphate + UDPglucose <-> D-Glucose 1-phosphate + UDP-D-galactose(2-) | cytosol | 2.7.7.12 | - | -
UTP-Glucose-1-Phosphate Uridylyltransferase | D-Glucose 1-phosphate + H+ + UTP <-> Diphosphate + UDPglucose | cytosol | 2.7.7.9 | WAK_RS0103980 or WAK_RS0116910 or WP_000718995.1 | -
1,4-Lactone hydroxyacylhydrolase | 1,4-Lactone + H2O <-> 4-Hydroxyacid + H+ | cytosol | - | WP_000635545.1 | -

Genes: WAK_RS0107205, WAK_RS0107200, WAK_RS0114270, WP_071524591.1, WP_001058807.1, WAK_RS0102665, WP_000151734.1, WAK_RS0107195, WAK_RS0120260, WP_000053415.1, WAK_RS0120265, WP_000191531.1, WAK_RS0103980, WAK_RS0116910, WP_000718995.1, WAK_RS0118345, WP_000635545.1, WAK_RS0114680, WP_001265443.1, WP_000475915.1, WAK_RS0120270